One subsystem of reduced_model_S36 (LewisLabUCSD/iCHO3K), a genome-scale metabolic model of an organism or community that the file does not name: 38 reactions and 81 genes.

1. alcohol dehydrogenase, reversible rxn (ethanol -> acetaldehyde)
   NAD+ + ethanol → H+ + NADH + acetaldehyde  (cytosol)
   Genes: LOC100756617 or Adh7 or LOC100760081 or LOC100767061 or LOC100767633 or Adh5 or LOC100773005 or LOC100766767

2. aldehyde dehydrogenase (acetaldehyde, NAD), EC 1.2.1.3, 1.2.1.5
   h2o + NAD+ + acetaldehyde → 2 H+ + NADH + acetate  (cytosol)
   Genes: LOC100755596 or LOC100757371 or Aldh3b2 or Aldh7a1 or LOC100757658 or Aldh9a1 or LOC100756470 or LOC100761706 or Aldh1a2 or Aldh1a3 or LOC100768367 or LOC100768654 or Aldh16a1

3. acetyl-CoA synthetase, EC 6.2.1.1
   atp c10h12n5o13p3 + acetate + CoA → amp c10h12n5o7p + diphosphate + acetyl-coa  (cytosol)
   Genes: Acss2

4. aldehyde dehydrogenase (acetaldehyde, NADP), EC 1.2.1.-, 1.2.1.4, 1.2.1.5
   h2o + NADP+ + acetaldehyde → 2 H+ + acetate + NADPH  (cytosol)
   Genes: Aldh1a2 or LOC100757371 or Aldh3b2 or LOC100756470 or Aldh16a1

5. aldehyde dehydrogenase (acetylaldehyde, NAD), mitochondrial, EC 1.2.1.3, 1.2.1.5
   h2o + NAD+ + acetaldehyde → 2 H+ + NADH + acetate  (mitochondrion)
   Genes: Aldh1b1 or Aldh2

6. catalase A, peroxisomal (ethanol), EC 1.11.1.6
   hydrogen peroxide + ethanol → 2 h2o + acetaldehyde  (peroxisome)
   Genes: Cat

7. hexokinase (D-glucose:ATP), EC 2.7.1.1, 2.7.1.2
   atp c10h12n5o13p3 + d-glucose → H+ + adp c10h12n5o10p2 + d-glucose 6-phosphate  (cytosol)
   Genes: Gck or Hk1 or Hk2 or Hk3 or Hkdc1

8. Alpha-D-Glucose 6-Phosphate Ketol-Isomerase
   beta-d-glucose-6-phosphate ⇌ d-glucose 6-phosphate  (cytosol)
   Genes: Gpi

9. glucose-6-phosphate isomerase, EC 5.3.1.9
   d-glucose 6-phosphate ⇌ d-fructose 6-phosphate  (cytosol)
   Genes: Gpi

10. Beta-D-Glucose 6-Phosphate Ketol-Isomerase
   beta-d-glucose-6-phosphate ⇌ d-fructose 6-phosphate  (cytosol)
   Genes: Gpi

11. phosphofructokinase, EC 2.7.1.11
   atp c10h12n5o13p3 + d-fructose 6-phosphate → H+ + adp c10h12n5o10p2 + d-fructose 1,6-bisphosphate  (cytosol)
   Genes: Pfkp or Pfkl or Pfkm or (Pfkp and Pfkl) or (Pfkp and Pfkm) or (Pfkm and Pfkl)

12. fructose-bisphosphate aldolase, EC 4.1.2.13
   d-fructose 1,6-bisphosphate ⇌ dihydroxyacetone phosphate + glyceraldehyde 3-phosphate  (cytosol)
   Genes: Aldoa or Aldoc or Aldob or LOC100753853

13. glyceraldehyde-3-phosphate dehydrogenase, EC 1.2.1.12, 1.2.1.59
   NAD+ + phosphate + glyceraldehyde 3-phosphate ⇌ H+ + NADH + 3-phospho-d-glyceroyl phosphate  (cytosol)
   Genes: Gapdh or Gapdhs or LOC100759100

14. acylphosphatase, EC 3.6.1.7
   h2o + 3-phospho-d-glyceroyl phosphate → H+ + phosphate + 3-phospho-d-glycerate  (cytosol)
   Genes: Acyp2 or Acyp1

15. phosphoglycerate kinase, EC 2.7.2.3
   atp c10h12n5o13p3 + 3-phospho-d-glycerate ⇌ adp c10h12n5o10p2 + 3-phospho-d-glyceroyl phosphate  (cytosol)
   Genes: Pgk1 or Pgk2 or LOC113836728

16. Diphosphoglyceromutase, EC 5.4.2.4
   3-phospho-d-glyceroyl phosphate ⇌ H+ + 2 3 disphospho d glycerate c3h3o10p2  (cytosol)
   Genes: Pgam1 or LOC100770062 or Pgam2 or Bpgm

17. 2,3-bisphosphoglycerate 3-phosphatase
   h2o + 2 3 disphospho d glycerate c3h3o10p2 → phosphate + d-glycerate 2-phosphate  (cytosol)
   Genes: Minpp1

18. enolase, EC 4.2.1.11
   d-glycerate 2-phosphate ⇌ h2o + phosphoenolpyruvate  (cytosol)
   Genes: LOC100750346 or Eno3 or LOC100752856 or Eno2 or LOC100766078 or Eno4 or LOC113830659

19. pyruvate kinase, EC 2.7.1.40
   H+ + adp c10h12n5o10p2 + phosphoenolpyruvate → atp c10h12n5o13p3 + pyruvate  (cytosol)
   Genes: Pklr or Pkm or LOC100774420

20. L-lactate dehydrogenase, EC 1.1.1.27
   NAD+ + (s)-lactate ⇌ H+ + NADH + pyruvate  (cytosol)
   Genes: Ldha or LOC100751672 or Ldhb or LOC100770821 or LOC100764142

21. GTP:pyruvate O2-phosphotransferase Purine metabolism EC:2.7.1.40
   H+ + gdp c10h12n5o11p2 + phosphoenolpyruvate → pyruvate + gtp c10h12n5o14p3  (cytosol)
   Genes: Pklr or Pkm or LOC100774420

22. CTP:pyruvate O2-phosphotransferase EC:2.7.1.40
   H+ + phosphoenolpyruvate + cdp c9h12n3o11p2 → pyruvate + ctp c9h12n3o14p3  (cytosol)
   Genes: Pklr or Pkm or LOC100774420

23. Pyruvate kinase(2)
   H+ + udp c9h11n2o12p2 + phosphoenolpyruvate → pyruvate + Uridine 5'-triphosphate  (cytosol)
   Genes: Pklr or Pkm or LOC100774420

24. Pyruvate kinase (dATP), EC 2.7.1.40
   H+ + phosphoenolpyruvate + dadp c10h12n5o9p2 → pyruvate + datp c10h12n5o12p3  (cytosol)
   Genes: Pklr or Pkm or LOC100774420

25. Glycolysis / Glyconeogenesis EC:2.7.1.1, EC 2.7.1.2
   d-glucose + datp c10h12n5o12p3 → H+ + d-glucose 6-phosphate + dadp c10h12n5o9p2  (cytosol)
   Genes: Gck or Hk1 or Hk2 or Hk3 or Hkdc1

26. phosphoglucomutase, EC 5.4.2.2, 5.4.2.5, 5.4.2.8
   d-glucose 1-phosphate ⇌ d-glucose 6-phosphate  (cytosol)
   Genes: Pgm1 or Pgm2 or Pgm5

27. Pyruvate kinase (dGTP)
   H+ + phosphoenolpyruvate + dgdp c10h12n5o10p2 → pyruvate + dgtp c10h12n5o13p3  (cytosol)
   Genes: Pklr or Pkm or LOC100774420

28. phosphoglycerate mutase, EC 5.4.2.1, 5.4.2.11, 5.4.2.12
   d-glycerate 2-phosphate ⇌ 3-phospho-d-glycerate  (cytosol)
   Genes: Pgam1 or LOC100770062 or Pgam2 or Bpgm

29. Diphosphoglycerate phosphatase
   h2o + 2 3 disphospho d glycerate c3h3o10p2 → phosphate + 3-phospho-d-glycerate  (cytosol)
   Genes: Pgam1 or LOC100770062 or Pgam2 or Bpgm

30. Pyruvate dehydrogenase, EC 1.2.1, 1.2.1.51, 1.2.4.1
   pyruvate + CoA + NAD+ → acetyl-coa + NADH + co2  (mitochondrion)
   Genes: Dlat and (Dld or LOC113833384) and Pdhx and (Pdha1 or LOC100772790) and Pdhb

31. (S)-Lactate:NAD+ oxidoreductase Glycolysis / Gluconeogenesis / Pyruvate metabolism EC:1.1.1.27
   NAD+ + (s)-lactate ⇌ pyruvate + H+ + NADH  (peroxisome)
   Genes: Ldha or Ldhb or LOC100770821 or LOC100764142

32. Glycolysis / Glyconeogenesis EC:2.7.1.1
   d-glucose + itp c10h11n4o14p3 → H+ + d-glucose 6-phosphate + idp c10h11n4o11p2  (cytosol)
   Genes: Gck or Hk1 or Hk2 or Hk3 or Hkdc1

33. D-Glucose 1-Epimerase
   d-glucose ⇌ beta-d-glucose  (cytosol)
   Genes: Galm

34. Hexokinase (Beta D-glucose:ATP)
   atp c10h12n5o13p3 + beta-d-glucose → H+ + adp c10h12n5o10p2 + beta-d-glucose-6-phosphate  (cytosol)
   Genes: Gck or Hk1 or Hk2 or Hk3 or Hkdc1

35. ADP:D-Glucose 6-Phosphotransferase
   adp c10h12n5o10p2 + beta-d-glucose → amp c10h12n5o7p + H+ + beta-d-glucose-6-phosphate  (cytosol)
   Genes: Adpgk

36. ADP-dependent glucokinase
   adp c10h12n5o10p2 + d-glucose → H+ + amp c10h12n5o7p + d-glucose 6-phosphate  (endoplasmic reticulum)
   Genes: Adpgk

37. glucose-6-phosphate phosphatase, edoplasmic reticular, EC 3.1.3.58, 3.1.3.9
   h2o + d-glucose 6-phosphate → d-glucose + phosphate  (endoplasmic reticulum)
   Genes: G6pc2 or G6pc1 or G6pc3

38. Carbamoyl phosphate phosphotransferase, endoplasmic reticulum
   H+ + d-glucose + carbamoyl phosphate → co2 + d-glucose 6-phosphate + ammonium  (endoplasmic reticulum)
   Genes: G6pc1 or G6pc2 or G6pc3

Subsystem: GLYCOLYSIS/GLUCONEOGENESIS